Cardiolipin Biosynthesis CL(14:0/14:1(9Z)/15:0/27:1(11Z)) (PW008515)

Organism: Saccharomyces cerevisiae S288C
Source: YMDB

Proteins:
Probable 1-acyl-sn-glycerol-3-phosphate acyltransferase (SLC1, YDL052C, P33333); Glycerol-3-phosphate O-acyltransferase 1 (GPT1, YBL011W, P32784); Glycerol-3-phosphate O-acyltransferase 2 (GPT2, YKR067W, P36148); Lysophospholipid acyltransferase (ALE1, YOR175C, Q08548); CDP-diacylglycerol--glycerol-3-phosphate 3-phosphatidyltransferase (PGS1, YCL004W, P25578); Phosphatidate cytidylyltransferase (CDS1, YBR029C, P38221); Cardiolipin synthase (CRD1, YDL142C, Q07560); Lipase 5 (TGL5, YOR081C, Q12043); Lipase 4 (TGL4, YKR089C, P36165); Phosphatidylglycerophosphatase GEP4, mitochondrial (GEP4, YHR100C, P38812); Taz1p (N1NWI7); Cld1p (N1P9W4); Mitochondrial distribution and morphology protein 35 (MDM35, YKL053C-A, O60200); Mitochondrial distribution and morphology protein 10 (MDM10, YAL010C, P18409); Maintenance of mitochondrial morphology protein 1 (MMM1, YLL006W, P41800); Mitochondrial distribution and morphology protein 34 (MDM34, YGL219C, P53083); Phosphatidate cytidylyltransferase, mitochondrial (TAM41, YGR046W, P53230); Protein UPS1, mitochondrial (UPS1, YLR193C, Q05776); Lysophosphatidic acid:oleoyl-CoA acyltransferase 1 (LOA1, YPR139C, Q06508); Mitochondrial distribution and morphology protein 12 (MDM12, YOL009C, Q92328)

Metabolites:
Coenzyme A; Glycerol 3-phosphate; Pyrophosphate; LPA(16:0/0:0); Cytidine triphosphate; Palmityl-CoA; Dihydroxyacetone phosphate; Cytidine monophosphate; NADPH; NADP; hexadec-2-enoyl-CoA; palmitoyl-CoA; hydron; water; phosphate; PA(16:0/16:1(9Z)); CL(14:0/14:1(9Z)/15:0/27:1(11Z)); 1-MLCL(0:0/14:0/14:1(9Z)/15:0); 2-MLCL(14:0/14:1(9Z)/15:0/0:0); CDP-DG(14:0/14:1(9Z)); CDP-DG(15:0/27:1(11Z)); PA(14:0/14:1(9Z)); PGP(16:0/16:0); PG(16:0/16:0); Glycerone phosphate

Reactions of these enzymes among the pathway's metabolites:
1. PA(14:0/14:1(9Z)) + Hydrogen Ion + Cytidine triphosphate => Pyrophosphate + CDP-DG(14:0/14:1(9Z)); enzyme: Phosphatidate cytidylyltransferase (CDS1), Phosphatidate cytidylyltransferase, mitochondrial (TAM41)
2. CDP-DG(14:0/14:1(9Z)) + Glycerol 3-phosphate => PGP(16:0/16:0) + Hydrogen Ion + Cytidine monophosphate; enzyme: CDP-diacylglycerol--glycerol-3-phosphate 3-phosphatidyltransferase (PGS1)
3. PGP(16:0/16:0) + water => phosphate + PG(16:0/16:0); enzyme: Phosphatidylglycerophosphatase GEP4, mitochondrial (GEP4)
4. PG(16:0/16:0) + CDP-DG(15:0/27:1(11Z)) => Cytidine monophosphate + Hydrogen Ion + CL(14:0/14:1(9Z)/15:0/27:1(11Z)); enzyme: Cardiolipin synthase (CRD1)
5. CL(14:0/14:1(9Z)/15:0/27:1(11Z)) => 1-MLCL(0:0/14:0/14:1(9Z)/15:0); enzyme: Cld1p (N1P9W4)
6. 2-MLCL(14:0/14:1(9Z)/15:0/0:0) => CL(14:0/14:1(9Z)/15:0/27:1(11Z)); enzyme: Taz1p (N1NWI7)